SRR9220405.asm1 (Gibbons-Lab/2021_microbiome_course_data): Folate Metabolism
Organism: an organism or community that the file does not name
17 reactions and 22 genes.
The model file names no subsystems; reactions are grouped by the subsystem or pathway that their identifiers have in BiGG, VMH, KEGG or MetaCyc, so a group may be only a fragment of its pathway.

reaction | equation | compartment | EC | gene rule | PMID
AKP1: Alkaline phosphatase  Dihydroneopterin | 2-Amino-4-hydroxy-6-(erythro-1,2,3-trihydroxypropyl)dihydropteridine triphosphate + 3 H2O -> Dihydroneopterin + 2 H+ + 3 Phosphate | cytosol | 3.1.3.1 | k141_175_111 or k141_95_33 | -
FOLR2: Folate reductase | Folate + Nicotinamide adenine dinucleotide phosphate - reduced + H+ -> 7,8-Dihydrofolate + Nicotinamide adenine dinucleotide phosphate | cytosol | 1.5.1.3 | k141_138_76 | -
GCALDD: Glycolaldehyde dehydrogenase | Glycolaldehyde + H2O + Nicotinamide adenine dinucleotide -> Glycolate + 2 H+ + Nicotinamide adenine dinucleotide - reduced | cytosol | 1.2.1.21 | k141_110_54 or k141_175_177 or k141_18_107 or k141_18_50 or k141_41_44 or k141_71_27 | -
HPPK: 2-amino-4-hydroxy-6-hydroxymethyldihydropteridine diphosphokinase | 2 Amino 4 hydroxy 6 hydroxymethyl 7 8 dihydropteridine + ATP -> 2 Amino 4 hydroxy 6 hydroxymethyl 7 8 dihydropteridine diphosphate + AMP + H+ | cytosol | - | k141_138_166 or k141_184_160 | -
FOLD3: Dihydropteroate synthase | 2 Amino 4 hydroxy 6 hydroxymethyl 7 8 dihydropteridine diphosphate + 4-Aminobenzoate -> Dihydropteroate + Diphosphate | cytosol | 2.5.1.15 | k141_184_160 | -
FOMETRi: Aminomethyltransferase | 5-Formyltetrahydrofolate + H+ -> H2O + 5,10-Methenyltetrahydrofolate | cytosol | 2.1.2.10 | k141_126_75 or k141_126_81 | -
MTHFC: Methenyltetrahydrofolate cyclohydrolase | H2O + 5,10-Methenyltetrahydrofolate <-> 10-Formyltetrahydrofolate + H+ | cytosol | 1.5.1.15, 3.5.4.9 | k141_108_18 | -
FTHFD: Formyltetrahydrofolate deformylase | 10-Formyltetrahydrofolate + H2O -> Formate + H+ + 5,6,7,8-Tetrahydrofolate | cytosol | 3.5.1.10 | k141_49_5 | -
FTHFLi: Formate-tetrahydrofolate ligase | ATP + Formate + 5,6,7,8-Tetrahydrofolate -> 10-Formyltetrahydrofolate + ADP + Phosphate | cytosol | 6.3.4.3 | k141_108_18 | -
GLYCL: Glycine Cleavage System | Glycine + Nicotinamide adenine dinucleotide + 5,6,7,8-Tetrahydrofolate -> CO2 + 5,10-Methylenetetrahydrofolate + Nicotinamide adenine dinucleotide - reduced + Ammonium | cytosol | 1.4.4.2, 1.8.1.4, 2.1.2.10 | k141_126_82 or (k141_126_81 and k141_126_82 and k141_126_83 and k141_138_140) | -
MTHFD: Methylenetetrahydrofolate dehydrogenase (NADP) | 5,10-Methylenetetrahydrofolate + Nicotinamide adenine dinucleotide phosphate <-> 5,10-Methenyltetrahydrofolate + Nicotinamide adenine dinucleotide phosphate - reduced | cytosol | 1.5.1.5 | k141_108_18 | -
MTHFC_1: Methenyltetrahydrofolate cyclohydrolase | H2O + 5,10-Methenyltetrahydrofolate -> 10-Formyltetrahydrofolate + H+ | cytosol | 1.5.1.15, 3.5.4.9 | k141_108_18 | -
THFAT: Tetrahydrofolate aminomethyltransferase | H2O + 5,10-Methenyltetrahydrofolate -> 5-Formyltetrahydrofolate + H+ | cytosol | 2.1.2.10 | k141_0_103 | -
FTHFCL: 5 formethyltetrahydrofolate cyclo ligase | 5-Formyltetrahydrofolate + ATP -> ADP + 5,10-Methenyltetrahydrofolate + Phosphate | cytosol | 6.3.3.2 | k141_126_75 | -
MTHFD2i: Methylenetetrahydrofolate dehydrogenase  NAD | 5,10-Methylenetetrahydrofolate + Nicotinamide adenine dinucleotide -> 5,10-Methenyltetrahydrofolate + Nicotinamide adenine dinucleotide - reduced | cytosol | 1.5.1.15 | k141_108_18 or k141_59_16 | -
MTHFR2: 5,10-methylenetetrahydrofolate reductase (NADH) | 2 H+ + 5,10-Methylenetetrahydrofolate + Nicotinamide adenine dinucleotide - reduced -> 5-Methyltetrahydrofolate + Nicotinamide adenine dinucleotide | cytosol | 1.5.1.20 | k141_121_112 | -
MTHFR3: 5 10 methylenetetrahydrofolatereductase  NADPH | 2 H+ + 5,10-Methylenetetrahydrofolate + Nicotinamide adenine dinucleotide phosphate - reduced -> 5-Methyltetrahydrofolate + Nicotinamide adenine dinucleotide phosphate | cytosol | 1.5.1.20 | k141_121_112 or k141_59_8 | -